One subsystem of Bacillus_anthracis_str._'Ames_Ancestor'_SEED_model (yw595/SEED), a genome-scale metabolic model of Bacillus anthracis str. 'Ames Ancestor': 3 reactions and 2 genes.

reaction | equation | compartment | EC | gene rule | PMID
Raffinose fructohydrolase | H2O + Melitose ⇌ D-Fructose + Melibiose | cytosol | 3.2.1.26 | peg.1013 | -
ATP:D-fructose 6-phosphotransferase | ATP + D-Fructose ⇌ ADP + D-fructose-6-phosphate | cytosol | 2.7.1.1 | peg.1012 | -
Sucrose 6-phosphate fructohydrolase | H2O + 6-Phosphosucrose ⇌ D-glucose-6-phosphate + D-Fructose | cytosol | 3.2.1.26 | peg.1013 | -

Genes: peg.1013, peg.1012

Subsystem: Sucrose utilization